Gut microbiome atlas model msp_0455: Valine, leucine and isoleucine degradation
Organism: Candidatus Gastranaerophilales sp1 (metagenomic species pangenome msp_0455)
5 reactions.
The model file names no subsystems; reactions are grouped by the subsystem or pathway that their identifiers have in BiGG, VMH, KEGG or MetaCyc, so a group may be only a fragment of its pathway.

1. L-Leucine:2-oxoglutarate aminotransferase (rxn00806), EC 2.6.1.42, 2.6.1.6, 2.6.1.67
   2-Oxoglutarate + L-Leucine <=> L-Glutamate + 4MOP  (cytosol)

2. L-Valine:2-oxoglutarate aminotransferase (rxn00903), EC 2.6.1.42, 2.6.1.6
   2-Oxoglutarate + L-Valine <=> L-Glutamate + 3-Methyl-2-oxobutanoate  (cytosol)

3. L-Isoleucine:2-oxoglutarate aminotransferase (rxn01575), EC 2.6.1.42
   2-Oxoglutarate + L-Isoleucine <=> L-Glutamate + 3MOP  (cytosol)

4. L-3-Amino-isobutanoate:2-oxoglutarate aminotransferase (rxn02926), EC 2.6.1.22
   2-Oxoglutarate + L-3-Amino-isobutyrate <=> L-Glutamate + 3-Oxo-2-methylpropanoate  (cytosol)

5. (S)-Methylmalonate semialdehyde:NAD+ oxidoreductase (rxn02729), EC 1.2.1.3
   H2O + NAD + 3-Oxo-2-methylpropanoate => NADH + 2 H+ + Methylmalonate  (cytosol)